One subsystem of AGORA2 Staphylococcus epidermidis NIHLM020, a genome-scale metabolic model of Staphylococcus epidermidis NIHLM020, version 2.01: 13 reactions and 15 genes.

1. 5aizc decarboxylase, EC 4.1.1.21
   5-amino-1-(5-phospho-D-ribosyl)imidazole-4-carboxylate + H+ => 5-amino-1-(5-phospho-D-ribosyl)imidazole + CO2  (cytosol)
   Genes: (HMPREF9981_RS08875 and HMPREF9981_RS08870) or HMPREF9981_RS08875 or HMPREF9981_RS08870

2. 5-Hydroxyisourate amidohydrolase
   5-Hydroxyisourate + H2O <=> 5-Hydroxy-2-oxo-4-ureido-2,5-dihydro-1H-imidazole-5-carboxylate + H+  (cytosol)
   Genes: HMPREF9981_RS07515 or EQW00_RS08235

3. adenosine hydrolase, EC 3.2.2.8
   Adenosine + H2O => Adenine + D-ribose  (cytosol)
   Genes: HMPREF9981_RS08835

4. Purine-Nucleoside Phosphorylase (Deoxyadenosine), EC 2.4.2.1
   2-deoxyadenosine + phosphate <=> 2-Deoxy-D-ribose 1-phosphate + Adenine  (cytosol)
   Genes: HMPREF9981_RS02800 or WP_002440540.1

5. Purine-Nucleoside Phosphorylase (Deoxyguanosine), EC 2.4.2.1, 2.4.2.4
   Deoxyguanosine + phosphate <=> 2-Deoxy-D-ribose 1-phosphate + Guanine  (cytosol)
   Genes: HMPREF9981_RS02800 or WP_002440540.1

6. Purine-Nucleoside Phosphorylase (Deoxyinosine), EC 2.4.2.1, 2.4.2.4
   Deoxyinosine + phosphate <=> 2-Deoxy-D-ribose 1-phosphate + Hypoxanthine  (cytosol)
   Genes: HMPREF9981_RS02800 or WP_002440540.1

7. Purine-Nucleoside Phosphorylase (Inosine), EC 2.4.2.1, 2.4.2.15
   Inosine + phosphate <=> Hypoxanthine + alpha-D-Ribose 1-phosphate  (cytosol)
   Genes: HMPREF9981_RS02800 or WP_002440540.1

8. Purine nucleoside:orthophosphate ribosyltransferase
   Nebularine + phosphate <=> Purine + alpha-D-Ribose 1-phosphate  (cytosol)
   Genes: WP_002440540.1

9. Purine-Nucleoside Phosphorylase (Guanosine), EC 2.4.2.1, 2.4.2.15
   Guanosine + phosphate <=> Guanine + alpha-D-Ribose 1-phosphate  (cytosol)
   Genes: HMPREF9981_RS02800 or WP_002440540.1

10. Urate-3-ribonucleoside:orthophosphate D-ribosyltransferase
   phosphate + Urate-3-ribonucleoside <=> alpha-D-Ribose 1-phosphate + Urate  (cytosol)
   Genes: HMPREF9981_RS02810 or WP_002440546.1

11. Allantoate amidinohydrolase, EC 3.5.3.4
   allantoate + H2O <=> (-)-Ureidoglycolate + Urea  (cytosol)
   Genes: hutG

12. xanthine phosphoribosyltransferase, EC 2.4.2.22, 2.4.2.8
   5-Phospho-alpha-D-ribose 1-diphosphate + Xanthine => Diphosphate + Xanthosine 5-phosphate  (cytosol)
   Genes: 979213.3.1140.peg

13. Xanthine phosphoribosyltransferase, reversible, EC 2.4.2.22, 2.4.2.8
   Diphosphate + Xanthosine 5-phosphate <=> 5-Phospho-alpha-D-ribose 1-diphosphate + Xanthine  (cytosol)
   Genes: (HMPREF9981_RS01095 or hpt) or (xpt or HMPREF9981_RS05410)

Genes: HMPREF9981_RS08875, HMPREF9981_RS08870, HMPREF9981_RS07515, EQW00_RS08235, HMPREF9981_RS08835, hutG, WP_002440540.1, HMPREF9981_RS02800, HMPREF9981_RS02810, WP_002440546.1, 979213.3.1140.peg, HMPREF9981_RS01095, hpt, xpt, HMPREF9981_RS05410

Subsystem: Purine catabolism